Lactobacillus plantarum strain LZ95 (Tjmoutinho/Lactobacillus): beta-Alanine metabolism
Organism: Lactiplantibacillus plantarum
4 reactions and 4 genes.
The model file names no subsystems; reactions are grouped by the subsystem or pathway that their identifiers have in BiGG, VMH, KEGG or MetaCyc, so a group may be only a fragment of its pathway.

- H2O + N-Acetyl-beta-alanine <=> Acetate + beta-Alanine in the cytosol. N-Acetyl-beta-alanine amidohydrolase (EC 3.5.1.21), encoded by 1590_._175_._peg_._2849.
- NADH + 2 H+ + beta-Alanine <=> H2O + NAD + 3-Aminopropanal in the cytosol. 3-aminopropanal:NAD+ oxidoreductase (EC 1.2.1.-, 1.2.1.19, 1.2.1.3), encoded by 1590_._175_._peg_._42.
- beta-Alanyl-CoA <=> NH3 + Acrylyl-CoA in the cytosol. beta-alanyl-CoA ammonia-lyase (acryloyl-CoA-forming) (EC 4.3.1.6), encoded by 1590_._175_._peg_._2707.
- L-Aspartate + H+ => CO2 + beta-Alanine in the cytosol. L-aspartate 1-carboxy-lyase (beta-alanine-forming) (EC 4.1.1.11, 4.1.1.15), encoded by 1590_._175_._peg_._2951.